A KEGG organism pathway
Organism: Candidatus Palibaumannia cicadellinicola BGSS (Prokaryotes > Bacteria > other Gammaproteobacteria > Palibaumannia)
The steps and any description are KEGG's general ones. This genome's genes are matched to them by orthology.
Only part of this genome's gene assignments is listed here.

Reaction sequence 1:
Step 1: Phosphoenolpyruvate + D-Erythrose 4-phosphate => 2-Dehydro-3-deoxy-D-arabino-heptonate 7-phosphate. Phosphoenolpyruvate + D-Erythrose 4-phosphate + H2O <=> 2-Dehydro-3-deoxy-D-arabino-heptonate 7-phosphate + Orthophosphate (R01826, EC 2.5.1.54). Catalysed by 3-deoxy-7-phosphoheptulonate synthase: IM45_451.
Step 2: 2-Dehydro-3-deoxy-D-arabino-heptonate 7-phosphate => 3-Dehydroquinate. 2-Dehydro-3-deoxy-D-arabino-heptonate 7-phosphate <=> 3-Dehydroquinate + Orthophosphate (R03083, EC 4.2.3.4). Catalysed by 3-dehydroquinate synthase: IM45_057.
Step 3: 3-Dehydroquinate <=> 3-Dehydroshikimate. 3-Dehydroquinate <=> 3-Dehydroshikimate + H2O (R03084, EC 4.2.1.10). Catalysed by 3-dehydroquinate dehydratase II: IM45_119.
Step 4: 3-Dehydroshikimate <=> Shikimate. Shikimate + NADP+ <=> 3-Dehydroshikimate + NADPH + H+ (R02413, EC 1.1.1.25). Catalysed by shikimate dehydrogenase: IM45_933.
Step 5: Shikimate => Shikimate 3-phosphate. ATP + Shikimate <=> ADP + Shikimate 3-phosphate (R02412, EC 2.7.1.71). Catalysed by shikimate kinase: IM45_059.
Step 6: Shikimate 3-phosphate <=> 5-O-(1-Carboxyvinyl)-3-phosphoshikimate. Phosphoenolpyruvate + Shikimate 3-phosphate <=> Orthophosphate + 5-O-(1-Carboxyvinyl)-3-phosphoshikimate (R03460, EC 2.5.1.19). Catalysed by 3-phosphoshikimate 1-carboxyvinyltransferase: IM45_576.
Step 7: 5-O-(1-Carboxyvinyl)-3-phosphoshikimate => Chorismate. 5-O-(1-Carboxyvinyl)-3-phosphoshikimate <=> Chorismate + Orthophosphate (R01714, EC 4.2.3.5). Catalysed by chorismate synthase: IM45_813.

Further reactions:
- Phenylpyruvate <=> L-Phenylalanine. L-Phenylalanine + 2-Oxoglutarate <=> Phenylpyruvate + L-Glutamate (R00694, EC 2.6.1.1, 2.6.1.9). Catalysed by aspartate aminotransferase: IM45_912; histidinol-phosphate aminotransferase: IM45_902.
- 3-(4-Hydroxyphenyl)pyruvate <=> L-Tyrosine. L-Tyrosine + 2-Oxoglutarate <=> 3-(4-Hydroxyphenyl)pyruvate + L-Glutamate (R00734, EC 2.6.1.1, 2.6.1.9). Catalysed by aspartate aminotransferase: IM45_912; histidinol-phosphate aminotransferase: IM45_902.

Name of this pathway: Phenylalanine, tyrosine and tryptophan biosynthesis - Candidatus Palibaumannia cicadellinicola BGSS
KEGG pathway bcib00400
Class: Metabolism > Amino acid metabolism

Modules complete in this genome:
- Shikimate pathway, phosphoenolpyruvate + erythrose-4P => chorismate (M00022)
